Pathway: Biosynthesis of amino acids - Kitasatospora camelliae
KEGG pathway kcm01230
Organism: Kitasatospora camelliae (Prokaryotes > Bacteria > Actinomycetota > Kitasatospora)
The steps and any description are KEGG's general ones. This genome's genes are matched to them by orthology.
Only part of this genome's gene assignments is listed here.
Class: Pathway map

## Valine/isoleucine biosynthesis, pyruvate => valine / 2-oxobutanoate => isoleucine (module M00019, complete in this genome)
Step 1: Pyruvate => (S)-2-Acetolactate. (S)-2-Acetolactate + CO2 <=> 2 Pyruvate (R00226, EC 2.2.1.6). Catalysed by acetolactate synthase I/III small subunit: ilvN (ABWK59_22510).
Step 2: (S)-2-Acetolactate <=> 3-Hydroxy-3-methyl-2-oxobutanoic acid (R05071, EC 1.1.1.86). Catalysed by ketol-acid reductoisomerase: ilvC (ABWK59_22515).
Step 3: 3-Hydroxy-3-methyl-2-oxobutanoic acid => (R)-2,3-Dihydroxy-3-methylbutanoate. (R)-2,3-Dihydroxy-3-methylbutanoate + NADP+ <=> 3-Hydroxy-3-methyl-2-oxobutanoic acid + NADPH + H+ (R04440, EC 1.1.1.86). Catalysed by ketol-acid reductoisomerase: ilvC.
  Alternative to steps 2-3: (S)-2-Acetolactate => (R)-2,3-Dihydroxy-3-methylbutanoate. (R)-2,3-Dihydroxy-3-methylbutanoate + NADP+ <=> (S)-2-Acetolactate + NADPH + H+ (R04439, EC 1.1.1.86). Catalysed by ketol-acid reductoisomerase: ilvC.
Step 4: (R)-2,3-Dihydroxy-3-methylbutanoate => 3-Methyl-2-oxobutanoic acid. (R)-2,3-Dihydroxy-3-methylbutanoate <=> 3-Methyl-2-oxobutanoic acid + H2O (R04441, EC 4.2.1.9). Catalysed by dihydroxy-acid dehydratase: ilvD (ABWK59_15575).
Step 5: 3-Methyl-2-oxobutanoic acid <=> L-Valine. L-Valine + 2-Oxoglutarate <=> 3-Methyl-2-oxobutanoic acid + L-Glutamate (R01214, EC 2.6.1.42). Catalysed by branched-chain amino acid aminotransferase: ABWK59_28465.
Step 6: New starting compound: 2-Oxobutanoate => (S)-2-Aceto-2-hydroxybutanoate. Pyruvate + 2-Oxobutanoate <=> (S)-2-Aceto-2-hydroxybutanoate + CO2 (R08648, EC 2.2.1.6). Catalysed by acetolactate synthase I/III small subunit: ilvN.
Step 7: (S)-2-Aceto-2-hydroxybutanoate <=> (R)-3-Hydroxy-3-methyl-2-oxopentanoate (R05069, EC 1.1.1.86). Catalysed by ketol-acid reductoisomerase: ilvC.
Step 8: (R)-3-Hydroxy-3-methyl-2-oxopentanoate => (R)-2,3-Dihydroxy-3-methylpentanoate. (R)-2,3-Dihydroxy-3-methylpentanoate + NADP+ <=> (R)-3-Hydroxy-3-methyl-2-oxopentanoate + NADPH + H+ (R05068, EC 1.1.1.86). Catalysed by ketol-acid reductoisomerase: ilvC.
Step 9: (R)-2,3-Dihydroxy-3-methylpentanoate => (S)-3-Methyl-2-oxopentanoic acid. (R)-2,3-Dihydroxy-3-methylpentanoate <=> (S)-3-Methyl-2-oxopentanoic acid + H2O (R05070, EC 4.2.1.9). Catalysed by dihydroxy-acid dehydratase: ilvD.
Step 10: (S)-3-Methyl-2-oxopentanoic acid <=> L-Isoleucine. L-Isoleucine + 2-Oxoglutarate <=> (S)-3-Methyl-2-oxopentanoic acid + L-Glutamate (R02199, EC 2.6.1.42). Catalysed by branched-chain amino acid aminotransferase: ABWK59_28465.

## Ornithine biosynthesis, glutamate => ornithine (module M00028, complete in this genome)
Step 1: L-Glutamate => N-Acetyl-L-glutamate. Acetyl-CoA + L-Glutamate <=> CoA + N-Acetyl-L-glutamate (R00259, EC 2.3.1.1). Catalysed by N-acetylglutamate synthase: ABWK59_21190.
Step 2: N-Acetyl-L-glutamate => N-Acetyl-L-glutamate 5-phosphate. ATP + N-Acetyl-L-glutamate <=> ADP + N-Acetyl-L-glutamate 5-phosphate (R02649, EC 2.7.2.8). Catalysed by acetylglutamate kinase: argB (ABWK59_28345).
Step 3: N-Acetyl-L-glutamate 5-phosphate => N-Acetyl-L-glutamate 5-semialdehyde. N-Acetyl-L-glutamate 5-semialdehyde + Orthophosphate + NADP+ <=> N-Acetyl-L-glutamate 5-phosphate + NADPH + H+ (R03443, EC 1.2.1.38). Catalysed by N-acetyl-gamma-glutamyl-phosphate reductase: argC (ABWK59_28335).
Step 4: N-Acetyl-L-glutamate 5-semialdehyde => N-Acetylornithine. Reaction R02283.
Step 5: N-Acetylornithine => L-Ornithine. Reaction R00669 or R02282.

## Citrate cycle, first carbon oxidation, oxaloacetate => 2-oxoglutarate (module M00010, complete in this genome)
Step 1: Oxaloacetate + Acetyl-CoA => Citrate. Citrate + CoA <=> Acetyl-CoA + H2O + Oxaloacetate (R00351, EC 2.3.3.1). Catalysed by citrate synthase: ABWK59_19650, ABWK59_23710.
Step 2: Citrate => Isocitrate. Citrate <=> cis-Aconitate + H2O (R01325, EC 4.2.1.3). Catalysed by aconitate hydratase A / 2-methylisocitrate dehydratase: acnA (ABWK59_12140). Then: Isocitrate <=> cis-Aconitate + H2O (R01900, EC 4.2.1.3). Catalysed by aconitate hydratase A / 2-methylisocitrate dehydratase: acnA. Alternatively: Citrate <=> Isocitrate (R01324, EC 4.2.1.3). Catalysed by aconitate hydratase A / 2-methylisocitrate dehydratase: acnA.
Step 3: Isocitrate => 2-Oxoglutarate. Reaction R01899 then R00268 or R00267 or R00709.

## Proline biosynthesis, glutamate => proline (module M00015, complete in this genome)
Step 1: L-Glutamate => L-Glutamyl 5-phosphate. ATP + L-Glutamate <=> ADP + L-Glutamyl 5-phosphate (R00239, EC 2.7.2.11). Catalysed by glutamate 5-kinase: proB (ABWK59_11925).
Step 2: L-Glutamyl 5-phosphate => L-Glutamate 5-semialdehyde. Reaction R03313.
Step 3: L-Glutamate 5-semialdehyde => (S)-1-Pyrroline-5-carboxylate. L-Glutamate 5-semialdehyde <=> (S)-1-Pyrroline-5-carboxylate + H2O (R03314). Non-enzymatic.
Step 4: (S)-1-Pyrroline-5-carboxylate => L-Proline. L-Proline + NADP+ <=> (S)-1-Pyrroline-5-carboxylate + NADPH + H+ (R01251, EC 1.5.1.2). Catalysed by pyrroline-5-carboxylate reductase: proC (ABWK59_15555).

## Serine biosynthesis, glycerate-3P => serine (module M00020, partly present)
Step 1: 3-Phospho-D-glycerate <=> 3-Phosphonooxypyruvate. 3-Phospho-D-glycerate + NAD+ <=> 3-Phosphonooxypyruvate + NADH + H+ (R01513, EC 1.1.1.95). Catalysed by D-3-phosphoglycerate dehydrogenase / 2-oxoglutarate reductase: serA (ABWK59_22520).
Step 2: 3-Phosphonooxypyruvate <=> O-Phospho-L-serine. O-Phospho-L-serine + 2-Oxoglutarate <=> 3-Phosphonooxypyruvate + L-Glutamate (R04173, EC 2.6.1.52). Catalysed by phosphoserine aminotransferase: serC (ABWK59_19645).
Step 3: O-Phospho-L-serine => L-Serine. Reaction R00582.

## Formaldehyde assimilation, ribulose monophosphate pathway (module M00345, partly present)
Step 1: D-Ribulose 5-phosphate + Formaldehyde <=> D-arabino-Hex-3-ulose 6-phosphate. Reaction R05338.
Step 2: D-arabino-Hex-3-ulose 6-phosphate <=> D-Fructose 6-phosphate. Reaction R05339.
Step 3: D-Fructose 6-phosphate <=> D-Fructose 1,6-bisphosphate. ATP + D-Fructose 6-phosphate <=> ADP + D-Fructose 1,6-bisphosphate (R00756, EC 2.7.1.11). Catalysed by ATP-dependent phosphofructokinase / diphosphate-dependent phosphofructokinase: ABWK59_22735.
Step 4: D-Fructose 1,6-bisphosphate <=> D-Glyceraldehyde 3-phosphate. D-Fructose 1,6-bisphosphate <=> Glycerone phosphate + D-Glyceraldehyde 3-phosphate (R01068, EC 4.1.2.13). Catalysed by fructose-bisphosphate aldolase, class II: ABWK59_19375.

## Further reactions
  LL-2,6-Diaminoheptanedioate <=> meso-2,6-Diaminoheptanedioate (R02735, EC 5.1.1.7). Catalysed by diaminopimelate epimerase: dapF (ABWK59_23255).
  2,3,4,5-Tetrahydrodipicolinate => N-Succinyl-2-L-amino-6-oxoheptanedioate. Succinyl-CoA + 2,3,4,5-Tetrahydrodipicolinate + H2O <=> CoA + N-Succinyl-2-L-amino-6-oxoheptanedioate (R04365, EC 2.3.1.117). Catalysed by 2,3,4,5-tetrahydropyridine-2,6-dicarboxylate N-succinyltransferase: dapD (ABWK59_12195).
  N-Succinyl-LL-2,6-diaminoheptanedioate => LL-2,6-Diaminoheptanedioate. N-Succinyl-LL-2,6-diaminoheptanedioate + H2O <=> Succinate + LL-2,6-Diaminoheptanedioate (R02734, EC 3.5.1.18). Catalysed by succinyl-diaminopimelate desuccinylase: dapE (ABWK59_21215).
  L-Homoserine => O-Phospho-L-homoserine. ATP + L-Homoserine <=> ADP + O-Phospho-L-homoserine (R01771, EC 2.7.1.39). Catalysed by homoserine kinase: thrB (ABWK59_21995).
  L-Cystathionine => L-Homocysteine. L-Cystathionine + H2O <=> L-Homocysteine + Ammonia + Pyruvate (R01286, EC 4.4.1.13). Catalysed by cysteine-S-conjugate beta-lyase: metC (ABWK59_25885).
  L-Homocysteine => L-Methionine. 5-Methyltetrahydrofolate + L-Homocysteine <=> Tetrahydrofolate + L-Methionine (R00946, EC 2.1.1.13). Catalysed by 5-methyltetrahydrofolate--homocysteine methyltransferase: metH (ABWK59_27875).
  N-(L-Arginino)succinate => L-Arginine + Fumarate. N-(L-Arginino)succinate <=> Fumarate + L-Arginine (R01086, EC 4.3.2.1). Catalysed by argininosuccinate lyase: argH (ABWK59_28365).
  2-Dehydro-3-deoxy-D-arabino-heptonate 7-phosphate => 3-Dehydroquinate. 2-Dehydro-3-deoxy-D-arabino-heptonate 7-phosphate <=> 3-Dehydroquinate + Orthophosphate (R03083, EC 4.2.3.4). Catalysed by 3-dehydroquinate synthase: aroB (ABWK59_01860), aroB (ABWK59_28720).
  3-Dehydroquinate => 3-Dehydroshikimate. 3-Dehydroquinate <=> 3-Dehydroshikimate + H2O (R03084, EC 4.2.1.10). Catalysed by 3-dehydroquinate dehydratase II: aroQ (ABWK59_28725).
  Shikimate 3-phosphate => 5-O-(1-Carboxyvinyl)-3-phosphoshikimate. Phosphoenolpyruvate + Shikimate 3-phosphate <=> Orthophosphate + 5-O-(1-Carboxyvinyl)-3-phosphoshikimate (R03460, EC 2.5.1.19). Catalysed by 3-phosphoshikimate 1-carboxyvinyltransferase: aroA (ABWK59_08690), aroA (ABWK59_21595).
  5-O-(1-Carboxyvinyl)-3-phosphoshikimate => Chorismate. 5-O-(1-Carboxyvinyl)-3-phosphoshikimate <=> Chorismate + Orthophosphate (R01714, EC 4.2.3.5). Catalysed by chorismate synthase: aroC (ABWK59_28710).
  Glycerone phosphate <=> D-Glyceraldehyde 3-phosphate. D-Glyceraldehyde 3-phosphate <=> Glycerone phosphate (R01015, EC 5.3.1.1). Catalysed by triosephosphate isomerase (TIM): tpiA (ABWK59_24235).
  2-Phospho-D-glycerate <=> Phosphoenolpyruvate. 2-Phospho-D-glycerate <=> Phosphoenolpyruvate + H2O (R00658, EC 4.2.1.11). Catalysed by enolase 1/2/3: eno (ABWK59_20600).
  Phosphoenolpyruvate => Pyruvate. ATP + Pyruvate <=> ADP + Phosphoenolpyruvate (R00200, EC 2.7.1.40). Catalysed by pyruvate kinase: pyk (ABWK59_09430), pyk (ABWK59_22270).
  L-Methionine => S-Adenosyl-L-methionine. Orthophosphate + Diphosphate + S-Adenosyl-L-methionine <=> ATP + L-Methionine + H2O (R00177, EC 2.5.1.6). Catalysed by S-adenosylmethionine synthetase: metK (ABWK59_28885).
  Indoleglycerol phosphate => L-Tryptophan. L-Serine + Indoleglycerol phosphate <=> L-Tryptophan + D-Glyceraldehyde 3-phosphate + H2O (R02722, EC 4.2.1.20). Catalysed by tryptophan synthase alpha chain: trpA (ABWK59_09505).
  D-Erythrose 4-phosphate + D-Fructose 6-phosphate <=> Sedoheptulose 7-phosphate + D-Glyceraldehyde 3-phosphate. Sedoheptulose 7-phosphate + D-Glyceraldehyde 3-phosphate <=> D-Erythrose 4-phosphate + D-Fructose 6-phosphate (R08575, EC 2.2.1.2). Catalysed by transaldolase: tal (ABWK59_24265).
  D-Xylulose 5-phosphate <=> D-Ribulose 5-phosphate. D-Ribulose 5-phosphate <=> D-Xylulose 5-phosphate (R01529, EC 5.1.3.1). Catalysed by ribulose-phosphate 3-epimerase: rpe (ABWK59_28945).
  O-Phospho-L-homoserine => L-Threonine. O-Phospho-L-homoserine + H2O <=> L-Threonine + Orthophosphate (R01466, EC 4.2.3.1). Catalysed by threonine synthase: thrC (ABWK59_19425), thrC (ABWK59_21990).
  (R)-2-Methylmalate => 2-Methylmaleate. (R)-2-Methylmalate <=> 2-Methylmaleate + H2O (R03896, EC 4.2.1.35). Catalysed by 3-isopropylmalate/(R)-2-methylmalate dehydratase large subunit: leuC (ABWK59_13875), leuC (ABWK59_22660); 3-isopropylmalate/(R)-2-methylmalate dehydratase small subunit: leuD (ABWK59_13870), leuD (ABWK59_22665).
  2-Methylmaleate => D-erythro-3-Methylmalate. 2-Methylmaleate + H2O <=> D-erythro-3-Methylmalate (R03898, EC 4.2.1.35). Catalysed by 3-isopropylmalate/(R)-2-methylmalate dehydratase large subunit: leuC; 3-isopropylmalate/(R)-2-methylmalate dehydratase small subunit: leuD.
  Prephenate => Phenylpyruvate. Prephenate <=> Phenylpyruvate + H2O + CO2 (R01373, EC 4.2.1.51). Catalysed by prephenate dehydratase: pheA (ABWK59_13835), pheA (ABWK59_18405).
  Phenylpyruvate => L-Phenylalanine. L-Phenylalanine + 2-Oxoglutarate <=> Phenylpyruvate + L-Glutamate (R00694, EC 2.6.1.1). Catalysed by aspartate aminotransferase: ABWK59_13850.
  3-(4-Hydroxyphenyl)pyruvate => L-Tyrosine. L-Tyrosine + 2-Oxoglutarate <=> 3-(4-Hydroxyphenyl)pyruvate + L-Glutamate (R00734, EC 2.6.1.1). Catalysed by aspartate aminotransferase: ABWK59_13850.
  L-Arogenate => L-Phenylalanine. L-Arogenate <=> L-Phenylalanine + H2O + CO2 (R00691, EC 4.2.1.51). Catalysed by prephenate dehydratase: pheA.
  O-Acetyl-L-serine + Hydrogen sulfide => L-Cysteine. O-Acetyl-L-serine + Hydrogen sulfide <=> L-Cysteine + Acetate (R00897, EC 2.5.1.47). Catalysed by cysteine synthase: ABWK59_07750.
  5-Phospho-alpha-D-ribose 1-diphosphate => 1-(5-Phospho-D-ribosyl)-ATP. 1-(5-Phospho-D-ribosyl)-ATP + Diphosphate <=> ATP + 5-Phospho-alpha-D-ribose 1-diphosphate (R01071, EC 2.4.2.17). Catalysed by ATP phosphoribosyltransferase: hisG (ABWK59_29190).
  Phosphoribosyl-AMP => 5-(5-Phospho-D-ribosylaminoformimino)-1-(5-phosphoribosyl)-imidazole-4-carboxamide. Phosphoribosyl-AMP + H2O <=> 5-(5-Phospho-D-ribosylaminoformimino)-1-(5-phosphoribosyl)-imidazole-4-carboxamide (R04037, EC 3.5.4.19). Catalysed by phosphoribosyl-AMP cyclohydrolase: hisI (ABWK59_09540).
  N-(5'-Phospho-D-1'-ribulosylformimino)-5-amino-1-(5''-phospho-D-ribosyl)-4-imidazolecarboxamide => D-erythro-1-(Imidazol-4-yl)glycerol 3-phosphate. N-(5'-Phospho-D-1'-ribulosylformimino)-5-amino-1-(5''-phospho-D-ribosyl)-4-imidazolecarboxamide + L-Glutamine <=> D-erythro-1-(Imidazol-4-yl)glycerol 3-phosphate + 1-(5'-Phosphoribosyl)-5-amino-4-imidazolecarboxamide + L-Glutamate (R04558, EC 4.3.2.10). Catalysed by imidazole glycerol-phosphate synthase subunit HisF: hisF (ABWK59_09570); imidazole glycerol-phosphate synthase subunit HisH: hisH (ABWK59_09585).
  L-Histidinol phosphate => L-Histidinol. L-Histidinol phosphate + H2O <=> L-Histidinol + Orthophosphate (R03013, EC 3.1.3.15). Catalysed by histidinol-phosphatase: hisN (ABWK59_21580).
  L-Aspartate 4-semialdehyde => L-2,4-Diaminobutanoate. L-Glutamate + L-Aspartate 4-semialdehyde <=> 2-Oxoglutarate + L-2,4-Diaminobutanoate (R06977, EC 2.6.1.76). Catalysed by diaminobutyrate-2-oxoglutarate transaminase: ABWK59_26810.
  alpha-Isopropylmalate => (2R,3S)-3-Isopropylmalate. (2R,3S)-3-Isopropylmalate <=> alpha-Isopropylmalate (R10170, EC 4.2.1.33). Catalysed by 3-isopropylmalate/(R)-2-methylmalate dehydratase large subunit: leuC; 3-isopropylmalate/(R)-2-methylmalate dehydratase small subunit: leuD.
  L-Aspartate <=> Oxaloacetate. L-Aspartate + 2-Oxoglutarate <=> Oxaloacetate + L-Glutamate (R00355, EC 2.6.1.1). Catalysed by aspartate aminotransferase: ABWK59_13850.
  L-Aspartate => L-Asparagine. ATP + L-Aspartate + L-Glutamine + H2O <=> AMP + Diphosphate + L-Asparagine + L-Glutamate (R00578, EC 6.3.5.4). Catalysed by asparagine synthase (glutamine-hydrolysing): asnB (ABWK59_01475).
  L-Glutamine => L-Glutamate. 2 L-Glutamate + NADP+ <=> L-Glutamine + 2-Oxoglutarate + NADPH + H+ (R00114, EC 1.4.1.13). Catalysed by glutamate synthase (NADPH) large chain: gltB (ABWK59_09460); glutamate synthase (NADPH) small chain: ABWK59_32300.
  Glycine <=> L-Serine. 5,10-Methylenetetrahydrofolate + Glycine + H2O <=> Tetrahydrofolate + L-Serine (R00945, EC 2.1.2.1). Catalysed by glycine hydroxymethyltransferase: ABWK59_22035.
  (S)-1-Pyrroline-5-carboxylate => L-Proline. L-Proline + NAD+ <=> (S)-1-Pyrroline-5-carboxylate + NADH + H+ (R01248, EC 1.5.1.2). Catalysed by pyrroline-5-carboxylate reductase: proC.
  O-Phospho-L-serine => L-Cysteine. O-Phospho-L-serine + Hydrogen sulfide <=> L-Cysteine + Orthophosphate (R07274, EC 2.5.1.47). Catalysed by cysteine synthase: ABWK59_07750.
  L-Histidinol => L-Histidine. L-Histidinol + 2 NAD+ + H2O <=> L-Histidine + 2 NADH + 2 H+ (R01158, EC 1.1.1.23). Catalysed by histidinol dehydrogenase: hisD (ABWK59_09605).
  L-Leucine <=> 4-Methyl-2-oxopentanoate. L-Leucine + 2-Oxoglutarate <=> 4-Methyl-2-oxopentanoate + L-Glutamate (R01090, EC 2.6.1.42). Catalysed by branched-chain amino acid aminotransferase: ABWK59_28465.

## Modules complete in this genome
  Valine/isoleucine biosynthesis, pyruvate => valine / 2-oxobutanoate => isoleucine (M00019)
  Histidine biosynthesis, PRPP => histidine (M00026)
  Ornithine biosynthesis, glutamate => ornithine (M00028)
  Citrate cycle, first carbon oxidation, oxaloacetate => 2-oxoglutarate (M00010)
  Glycolysis, core module involving three-carbon compounds (M00002)
  Pentose phosphate pathway, non-oxidative phase, fructose-6P => ribose-5P (M00007)
  Proline biosynthesis, glutamate => proline (M00015)
  Lysine biosynthesis, succinyl-DAP pathway, aspartate => lysine (M00016)
  Isoleucine biosynthesis, threonine => 2-oxobutanoate => isoleucine (M00570)
  Leucine biosynthesis, 2-oxoisovalerate => 2-oxoisocaproate (M00432)
